Metabolic pathways - Borreliella garinii CIP 103362 (part 2 of 2)
KEGG pathway bgc01100
Organism: Borreliella garinii CIP 103362 (Prokaryotes > Bacteria > Spirochaetota > Borreliella)
Projected from a reference pathway through KEGG orthologs, so not all of it need apply to this organism.

## Further reactions
- D-Alanine <=> D-Alanyl-D-alanine. ATP + 2 D-Alanine <=> ADP + Orthophosphate + D-Alanyl-D-alanine (R01150, EC 6.3.2.4). Catalysed by D-alanine-D-alanine ligase: BLA33_03310.
- Phosphoenolpyruvate <=> Pyruvate. Nucleoside triphosphate + Pyruvate <=> NDP + Phosphoenolpyruvate (R02320, EC 2.7.1.40). Catalysed by pyruvate kinase: BLA33_02575.
- Glycerone phosphate <=> Methylglyoxal. Glycerone phosphate <=> Methylglyoxal + Orthophosphate (R01016, EC 4.2.3.3). Catalysed by methylglyoxal synthase: BLA33_02500.
- D-Fructose 6-phosphate <=> D-Fructose 1,6-bisphosphate. Diphosphate + D-Fructose 6-phosphate <=> Orthophosphate + D-Fructose 1,6-bisphosphate (R00764, EC 2.7.1.90). Catalysed by diphosphate-dependent phosphofructokinase: BLA33_04175.
- GTP <=> Guanosine 3'-diphosphate 5'-triphosphate. ATP + GTP <=> AMP + Guanosine 3'-diphosphate 5'-triphosphate (R00429, EC 2.7.6.5). Catalysed by GTP diphosphokinase / guanosine-3',5'-bis(diphosphate) 3'-diphosphatase: BLA33_03320.
- Guanosine 3',5'-bis(diphosphate) <=> GDP. Guanosine 3',5'-bis(diphosphate) + H2O <=> GDP + Diphosphate (R00336, EC 3.1.7.2). Catalysed by GTP diphosphokinase / guanosine-3',5'-bis(diphosphate) 3'-diphosphatase: BLA33_03320.
- GDP <=> GTP. GTP + Pyruvate <=> GDP + Phosphoenolpyruvate (R00430, EC 2.7.1.40). Catalysed by pyruvate kinase: BLA33_02575.
- GTP <=> 3',5'-Cyclic GMP. GTP <=> 3',5'-Cyclic GMP + Diphosphate (R00434, EC 4.6.1.1). Catalysed by adenylate cyclase, class 2: BLA33_00615.
- dGTP <=> dGMP. dGTP + H2O <=> dGMP + Diphosphate (R01855, EC 3.6.1.-). Catalysed by XTP/dITP diphosphohydrolase: BLA33_03065.
- Tetrahydrofolate <=> 10-Formyltetrahydrofolate. L-Methionyl-tRNA + 10-Formyltetrahydrofolate <=> Tetrahydrofolate + N-Formylmethionyl-tRNA (R03940, EC 2.1.2.9). Catalysed by methionyl-tRNA formyltransferase: BLA33_03960.
- Thiosulfate <=> Sulfite. Thiosulfate + Cyanide ion <=> Sulfite + Thiocyanate (R01931, EC 2.8.1.1). Catalysed by thiosulfate sulfurtransferase: BLA33_04195.
- Adenosine <=> Adenine. Adenosine + Orthophosphate <=> Adenine + alpha-D-Ribose 1-phosphate (R01561, EC 2.4.2.1). Catalysed by purine-nucleoside/S-methyl-5'-thioadenosine phosphorylase / adenosine deaminase: BLA33_01925.
- AMP <=> Adenine. AMP + Diphosphate <=> Adenine + 5-Phospho-alpha-D-ribose 1-diphosphate (R00190, EC 2.4.2.7). Catalysed by adenine phosphoribosyltransferase: BLA33_00340.
- ATP <=> 3',5'-Cyclic AMP. ATP <=> 3',5'-Cyclic AMP + Diphosphate (R00089, EC 4.6.1.1). Catalysed by adenylate cyclase, class 2: BLA33_00615.
- dATP <=> dADP. dATP + Pyruvate <=> dADP + Phosphoenolpyruvate (R01138, EC 2.7.1.40). Catalysed by pyruvate kinase: BLA33_02575.
- dADP <=> dAMP. ATP + dAMP <=> ADP + dADP (R01547, EC 2.7.4.3). Catalysed by adenylate kinase: BLA33_02220.
- dAMP <=> Deoxyadenosine. ATP + Deoxyadenosine <=> ADP + dAMP (R02089, EC 2.7.1.76). Catalysed by deoxyadenosine/deoxycytidine kinase: BLA33_03100.
- Hydrogen sulfide <=> Sulfur. Hydrogen sulfide + NAD+ <=> Sulfur + NADH + H+ (R10419, EC 1.8.1.18). Catalysed by CoA-dependent NAD(P)H sulfur oxidoreductase: BLA33_00590.
- Hydrogen sulfide <=> Sulfur. Hydrogen sulfide + NADP+ <=> Sulfur + NADPH + H+ (R10438, EC 1.8.1.18). Catalysed by CoA-dependent NAD(P)H sulfur oxidoreductase: BLA33_00590.
- 1-(5'-Phosphoribosyl)-5-amino-4-imidazolecarboxamide <=> 5-Amino-4-imidazolecarboxyamide. 1-(5'-Phosphoribosyl)-5-amino-4-imidazolecarboxamide + Diphosphate <=> 5-Amino-4-imidazolecarboxyamide + 5-Phospho-alpha-D-ribose 1-diphosphate (R04378, EC 2.4.2.7). Catalysed by adenine phosphoribosyltransferase: BLA33_00340.
- Dimethylallyl diphosphate <=> tRNA containing 6-isopentenyladenosine. Dimethylallyl diphosphate + tRNA adenine <=> Diphosphate + tRNA containing 6-isopentenyladenosine (R01122, EC 2.5.1.75). Catalysed by tRNA dimethylallyltransferase: BLA33_00115.
- D-Fructose 1-phosphate <=> Glycerone phosphate. D-Fructose 1-phosphate <=> Glycerone phosphate + D-Glyceraldehyde (R02568, EC 4.1.2.13). Catalysed by fructose-bisphosphate aldolase, class II: BLA33_02060.
- D-Fructose 1-phosphate <=> D-Fructose 1,6-bisphosphate. ATP + D-Fructose 1-phosphate <=> ADP + D-Fructose 1,6-bisphosphate (R13203, EC 2.7.1.56). Catalysed by 1-phosphofructokinase: BLA33_01090.
- D-Fructose <=> D-Fructose 1-phosphate. Protein N(pi)-phospho-L-histidine + D-Fructose <=> Protein histidine + D-Fructose 1-phosphate (R03232, EC 2.7.1.202). Catalysed by fructose PTS system EIIBC or EIIC component: BLA33_01095, BLA33_02260.
- alpha-D-Glucose 6-phosphate <=> alpha-D-Glucose. Protein N(pi)-phospho-L-histidine + D-Glucose <=> Protein histidine + alpha-D-Glucose 6-phosphate (R02738, EC 2.7.1.199). Catalysed by sugar PTS system EIIA component: BLA33_01480; maltose/glucose PTS system EIICB component: BLA33_01010, BLA33_03705, BLA33_05345.
- Cytidine <=> Uridine. Cytidine + H2O <=> Uridine + Ammonia (R01878, EC 3.5.4.5). Catalysed by cytidine deaminase: BLA33_01160.
- CMP <=> Cytidine. ATP + Cytidine <=> ADP + CMP (R00513, EC 2.7.1.48). Catalysed by uridine kinase: BLA33_04200.
- CMP <=> Cytidine. UTP + Cytidine <=> UDP + CMP (R00516). Catalysed by uridine kinase: BLA33_04200.
- CMP <=> Cytidine. GTP + Cytidine <=> GDP + CMP (R00517, EC 2.7.1.48). Catalysed by uridine kinase: BLA33_04200.
- CMP <=> Cytidine. dATP + Cytidine <=> dADP + CMP (R01548). Catalysed by uridine kinase: BLA33_04200.
- CMP <=> Cytidine. dGTP + Cytidine <=> dGDP + CMP (R02091). Catalysed by uridine kinase: BLA33_04200.
- CMP <=> Cytidine. dCTP + Cytidine <=> dCDP + CMP (R02371). Catalysed by uridine kinase: BLA33_04200.
- CMP <=> Cytidine. dUTP + Cytidine <=> dUDP + CMP (R02372). Catalysed by uridine kinase: BLA33_04200.
- CDP <=> CMP. ATP + CMP <=> ADP + CDP (R00512, EC 2.7.4.25). Catalysed by CMP/dCMP kinase: BLA33_00125, BLA33_03645.
- dUDP <=> dUMP. ATP + dUMP <=> ADP + dUDP (R02098, EC 2.7.4.9). Catalysed by dTMP kinase: BLA33_00255.
- L-Serine <=> 5,10-Methylenetetrahydromethanopterin. L-Serine + 5,6,7,8-Tetrahydromethanopterin <=> 5,10-Methylenetetrahydromethanopterin + Glycine + H2O (R09099, EC 2.1.2.1). Catalysed by glycine hydroxymethyltransferase: glyA.
- Chitobiose <=> N-Acetyl-D-glucosamine. Chitobiose + H2O <=> 2 N-Acetyl-D-glucosamine (R00022, EC 3.2.1.52). Catalysed by beta-N-acetylhexosaminidase: BLA33_01150, BLA33_04260.
- alpha-D-Ribose 1-phosphate <=> D-Ribose 5-phosphate (R01057, EC 5.4.2.2). Catalysed by phosphoglucomutase: BLA33_04250.
- UMP <=> Uridine. UTP + Uridine <=> UDP + UMP (R00967). Catalysed by uridine kinase: BLA33_04200.
- UMP <=> Uridine. GTP + Uridine <=> GDP + UMP (R00968, EC 2.7.1.48). Catalysed by uridine kinase: BLA33_04200.
- UMP <=> Uridine. ITP + Uridine <=> IDP + UMP (R00970). Catalysed by uridine kinase: BLA33_04200.
- UMP <=> Uridine. dGTP + Uridine <=> dGDP + UMP (R01880). Catalysed by uridine kinase: BLA33_04200.
- UMP <=> Uridine. dTTP + Uridine <=> dTDP + UMP (R02097). Catalysed by uridine kinase: BLA33_04200.
- UMP <=> Uridine. dCTP + Uridine <=> dCDP + UMP (R02327). Catalysed by uridine kinase: BLA33_04200.
- UMP <=> Uridine. dUTP + Uridine <=> dUDP + UMP (R02332). Catalysed by uridine kinase: BLA33_04200.
- Thiamin diphosphate <=> Thiamin monophosphate. Thiamin diphosphate + H2O <=> Thiamin monophosphate + Orthophosphate (R00615, EC 3.6.1.-). Catalysed by ribosome biogenesis GTPase / thiamine phosphate phosphatase: BLA33_03790.
- Thiamin diphosphate <=> Thiamin triphosphate. Thiamin diphosphate + ADP <=> Thiamin triphosphate + AMP (R11319, EC 2.7.4.3). Catalysed by adenylate kinase: BLA33_02220.
- Inositol 1-phosphate <=> myo-Inositol. Inositol 1-phosphate + H2O <=> myo-Inositol + Orthophosphate (R01185, EC 3.1.3.25). Catalysed by myo-inositol-1(or 4)-monophosphatase: BLA33_01660.
- meso-2,6-Diaminoheptanedioate <=> UDP-N-acetylmuramoyl-L-alanyl-gamma-D-glutamyl-meso-2,6-diaminopimelate. ATP + UDP-N-acetylmuramoyl-L-alanyl-D-glutamate + meso-2,6-Diaminoheptanedioate <=> ADP + Orthophosphate + UDP-N-acetylmuramoyl-L-alanyl-gamma-D-glutamyl-meso-2,6-diaminopimelate (R02788, EC 6.3.2.13). Catalysed by UDP-N-acetylmuramoyl-L-alanyl-D-glutamate--2,6-diaminopimelate ligase: BLA33_03305.
- UDP-N-acetylmuramoyl-L-alanyl-gamma-D-glutamyl-meso-2,6-diaminopimelate <=> UDP-N-acetylmuramoyl-L-alanyl-D-glutamyl-6-carboxy-L-lysyl-D-alanyl-D-alanine. ATP + UDP-N-acetylmuramoyl-L-alanyl-gamma-D-glutamyl-meso-2,6-diaminopimelate + D-Alanyl-D-alanine <=> ADP + Orthophosphate + UDP-N-acetylmuramoyl-L-alanyl-D-glutamyl-6-carboxy-L-lysyl-D-alanyl-D-alanine (R04617, EC 6.3.2.10). Catalysed by UDP-N-acetylmuramoyl-tripeptide--D-alanyl-D-alanine ligase: BLA33_02775.
- UDP-N-acetylmuramoyl-L-alanyl-D-glutamyl-6-carboxy-L-lysyl-D-alanyl-D-alanine <=> Undecaprenyl-diphospho-N-acetylmuramoyl-L-alanyl-D-glutamyl-meso-2,6-diaminopimeloyl-D-alanyl-D-alanine. UDP-N-acetylmuramoyl-L-alanyl-D-glutamyl-6-carboxy-L-lysyl-D-alanyl-D-alanine + di-trans,poly-cis-Undecaprenyl phosphate <=> UMP + Undecaprenyl-diphospho-N-acetylmuramoyl-L-alanyl-D-glutamyl-meso-2,6-diaminopimeloyl-D-alanyl-D-alanine (R05630, EC 2.7.8.13). Catalysed by phospho-N-acetylmuramoyl-pentapeptide-transferase: BLA33_02780.
- Undecaprenyl-diphospho-N-acetylmuramoyl-L-alanyl-D-glutamyl-meso-2,6-diaminopimeloyl-D-alanyl-D-alanine <=> Undecaprenyl-diphospho-N-acetylmuramoyl-(N-acetylglucosamine)-L-alanyl-D-glutamyl-meso-2,6-diaminopimeloyl-D-alanyl-D-alanine. Undecaprenyl-diphospho-N-acetylmuramoyl-L-alanyl-D-glutamyl-meso-2,6-diaminopimeloyl-D-alanyl-D-alanine + UDP-N-acetyl-alpha-D-glucosamine <=> Undecaprenyl-diphospho-N-acetylmuramoyl-(N-acetylglucosamine)-L-alanyl-D-glutamyl-meso-2,6-diaminopimeloyl-D-alanyl-D-alanine + UDP (R05032, EC 2.4.1.227). Catalysed by UDP-N-acetylglucosamine--N-acetylmuramyl-(pentapeptide) pyrophosphoryl-undecaprenol N-acetylglucosamine transferase: BLA33_00395.
- Nicotinate D-ribonucleotide <=> Nicotinate. Nicotinate D-ribonucleotide + Diphosphate + ADP + Orthophosphate <=> Nicotinate + 5-Phospho-alpha-D-ribose 1-diphosphate + ATP + H2O + H+ (R01724, EC 6.3.4.21). Catalysed by nicotinate phosphoribosyltransferase: BLA33_01060.
- NAD+ <=> NADP+. ATP + NAD+ <=> ADP + NADP+ (R00104, EC 2.7.1.23). Catalysed by NAD+ kinase: BLA33_02745.
- dGDP <=> dGTP. dGTP + Pyruvate <=> dGDP + Phosphoenolpyruvate (R01858, EC 2.7.1.40). Catalysed by pyruvate kinase: BLA33_02575.
- dCDP <=> dCMP. ATP + dCMP <=> ADP + dCDP (R01665, EC 2.7.4.25). Catalysed by CMP/dCMP kinase: BLA33_00125, BLA33_03645.
- L-Alanine <=> D-Alanine (R00401, EC 5.1.1.1). Catalysed by alanine racemase: BLA33_03500.
- L-Citrulline <=> L-Arginine. L-Arginine + H2O <=> L-Citrulline + Ammonia (R00552, EC 3.5.3.6). Catalysed by arginine deiminase: BLA33_00015.
- Pyridoxamine phosphate <=> Pyridoxamine. ATP + Pyridoxamine <=> ADP + Pyridoxamine phosphate (R02493, EC 2.7.1.35). Catalysed by pyridoxine kinase: BLA33_00390.
- Thymidine <=> dTMP. ATP + Thymidine <=> ADP + dTMP (R01567, EC 2.7.1.21). Catalysed by thymidine kinase: BLA33_00265.
- Maltose <=> D-Glucose. Amylose + n D-Glucose <=> n Maltose (R05196, EC 2.4.1.25). Catalysed by 4-alpha-glucanotransferase: BLA33_03475.
- Propanoate <=> Propanoyl phosphate. ATP + Propanoate <=> ADP + Propanoyl phosphate (R01353, EC 2.7.2.1). Catalysed by acetate kinase: BLA33_01135.
- D-Tagatose 6-phosphate <=> D-Tagatose 1,6-bisphosphate. D-Tagatose 6-phosphate + ATP <=> D-Tagatose 1,6-bisphosphate + ADP (R03236, EC 2.7.1.11). Catalysed by 6-phosphofructokinase 1: BLA33_00595.
- D-Tagatose 6-phosphate <=> D-Tagatose 1,6-bisphosphate. CTP + D-Tagatose 6-phosphate <=> CDP + D-Tagatose 1,6-bisphosphate (R03237, EC 2.7.1.11). Catalysed by 6-phosphofructokinase 1: BLA33_00595.
- D-Tagatose 6-phosphate <=> D-Tagatose 1,6-bisphosphate. UTP + D-Tagatose 6-phosphate <=> UDP + D-Tagatose 1,6-bisphosphate (R03238, EC 2.7.1.11). Catalysed by 6-phosphofructokinase 1: BLA33_00595.
- D-Tagatose 6-phosphate <=> D-Tagatose 1,6-bisphosphate. ITP + D-Tagatose 6-phosphate <=> IDP + D-Tagatose 1,6-bisphosphate (R03239, EC 2.7.1.11). Catalysed by 6-phosphofructokinase 1: BLA33_00595.
- myo-Inositol 4-phosphate <=> myo-Inositol. myo-Inositol 4-phosphate + H2O <=> myo-Inositol + Orthophosphate (R01186, EC 3.1.3.25). Catalysed by myo-inositol-1(or 4)-monophosphatase: BLA33_01660.
- 3'-Phosphoadenylyl sulfate <=> Adenylyl sulfate. 3'-Phosphoadenylyl sulfate + H2O <=> Adenylyl sulfate + Orthophosphate (R00508, EC 3.1.3.7). Catalysed by bifunctional oligoribonuclease and PAP phosphatase NrnA: BLA33_01155.
- sn-Glycerol 3-phosphate <=> Glycerone phosphate. sn-Glycerol 3-phosphate + NAD+ <=> Glycerone phosphate + NADH + H+ (R00842, EC 1.1.1.94). Catalysed by glycerol-3-phosphate dehydrogenase (NAD(P)+): BLA33_02480.
- sn-Glycerol 3-phosphate <=> Glycerone phosphate. sn-Glycerol 3-phosphate + NADP+ <=> Glycerone phosphate + NADPH + H+ (R00844, EC 1.1.1.94). Catalysed by glycerol-3-phosphate dehydrogenase (NAD(P)+): BLA33_02480.
- sn-Glycerol 3-phosphate <=> Glycerol. ATP + Glycerol <=> ADP + sn-Glycerol 3-phosphate (R00847, EC 2.7.1.30). Catalysed by glycerol kinase: BLA33_03090.
- sn-Glycerol 3-phosphate <=> Glycerone phosphate. sn-Glycerol 3-phosphate + FAD <=> Glycerone phosphate + FADH2 (R00848, EC 1.1.5.3). Catalysed by glycerol-3-phosphate dehydrogenase: BLA33_03085.
- 1,2-Diacyl-sn-glycerol <=> 1,2-Diacyl-3-alpha-D-glucosyl-sn-glycerol. UDP-glucose + 1,2-Diacyl-sn-glycerol <=> UDP + 1,2-Diacyl-3-alpha-D-glucosyl-sn-glycerol (R10850, EC 2.4.1.337). Catalysed by 1,2-diacylglycerol 3-alpha-glucosyltransferase: BLA33_02015.
- N-Acetyl-D-glucosamine 6-phosphate <=> D-Glucosamine 6-phosphate. N-Acetyl-D-glucosamine 6-phosphate + H2O <=> D-Glucosamine 6-phosphate + Acetate (R02059, EC 3.5.1.25). Catalysed by N-acetylglucosamine-6-phosphate deacetylase: BLA33_03545.
- N-Acetyl-D-glucosamine 6-phosphate <=> N-Acetyl-D-mannosamine 6-phosphate (R02087, EC 5.1.3.9). Catalysed by N-acylglucosamine-6-phosphate 2-epimerase: BLA33_01015.
- CDP-diacylglycerol <=> Phosphatidylglycerophosphate. CDP-diacylglycerol + sn-Glycerol 3-phosphate <=> CMP + Phosphatidylglycerophosphate (R01801, EC 2.7.8.5). Catalysed by CDP-diacylglycerol---glycerol-3-phosphate 3-phosphatidyltransferase: BLA33_00625.
- D-Glucose 6-phosphate <=> D-Fructose 6-phosphate (R00771, EC 5.3.1.9). Catalysed by glucose-6-phosphate isomerase: pgi.
- Cys-Gly <=> Glycine + L-Cysteine. Cys-Gly + H2O <=> L-Cysteine + Glycine (R00899, EC 3.4.13.-). Catalysed by dipeptidase D: BLA33_01225.
- R-S-Cysteinylglycine <=> S-Substituted L-cysteine. R-S-Cysteinylglycine + H2O <=> S-Substituted L-cysteine + Glycine (R04951, EC 3.4.13.-). Catalysed by dipeptidase D: BLA33_01225.
- ITP <=> IMP. ITP + H2O <=> IMP + Diphosphate (R00720, EC 3.6.1.66). Catalysed by XTP/dITP diphosphohydrolase: BLA33_03065.
- ITP <=> IDP. ATP + IDP <=> ADP + ITP (R00722, EC 2.7.4.6). Catalysed by nucleoside-diphosphate kinase: BLA33_01945.
- Deoxycytidine <=> dCMP. ATP + Deoxycytidine <=> ADP + dCMP (R01666, EC 2.7.1.74). Catalysed by deoxyadenosine/deoxycytidine kinase: BLA33_03100.
- Nicotinamide D-ribonucleotide <=> NAD+. ATP + Nicotinamide D-ribonucleotide <=> Diphosphate + NAD+ (R00137, EC 2.7.7.18). Catalysed by nicotinate-nucleotide adenylyltransferase: BLA33_00315.
- Deoxycytidine <=> Deoxyuridine. Deoxycytidine + H2O <=> Deoxyuridine + Ammonia (R02485, EC 3.5.4.5). Catalysed by cytidine deaminase: BLA33_01160.
- Deoxyuridine <=> dUMP. ATP + Deoxyuridine <=> ADP + dUMP (R02099, EC 2.7.1.21). Catalysed by thymidine kinase: BLA33_00265.
- beta-D-Fructose 6-phosphate <=> alpha-D-Glucose 6-phosphate. alpha-D-Glucose 6-phosphate <=> beta-D-Fructose 6-phosphate (R02740, EC 5.3.1.9). Catalysed by glucose-6-phosphate isomerase: pgi.
- UDP-N-acetylmuramoyl-L-alanine <=> UDP-N-acetylmuramoyl-L-alanyl-D-glutamate. ATP + UDP-N-acetylmuramoyl-L-alanine + D-Glutamate <=> ADP + Orthophosphate + UDP-N-acetylmuramoyl-L-alanyl-D-glutamate (R02783, EC 6.3.2.9). Catalysed by UDP-N-acetylmuramoylalanine--D-glutamate ligase: BLA33_01340.
- UDP-N-acetylmuramoyl-L-alanyl-gamma-D-glutamyl-L-lysine <=> UDPMurNAc(oyl-L-Ala-D-gamma-Glu-L-Lys-D-Ala-D-Ala). ATP + UDP-N-acetylmuramoyl-L-alanyl-gamma-D-glutamyl-L-lysine + D-Alanyl-D-alanine <=> ADP + Orthophosphate + UDPMurNAc(oyl-L-Ala-D-gamma-Glu-L-Lys-D-Ala-D-Ala) (R04573, EC 6.3.2.10). Catalysed by UDP-N-acetylmuramoyl-tripeptide--D-alanyl-D-alanine ligase: BLA33_02775.
- UDPMurNAc(oyl-L-Ala-D-gamma-Glu-L-Lys-D-Ala-D-Ala) <=> MurAc(oyl-L-Ala-D-gamma-Glu-L-Lys-D-Ala-D-Ala)-diphospho-undecaprenol. UDPMurNAc(oyl-L-Ala-D-gamma-Glu-L-Lys-D-Ala-D-Ala) + di-trans,poly-cis-Undecaprenyl phosphate <=> UMP + MurAc(oyl-L-Ala-D-gamma-Glu-L-Lys-D-Ala-D-Ala)-diphospho-undecaprenol (R05629, EC 2.7.8.13). Catalysed by phospho-N-acetylmuramoyl-pentapeptide-transferase: BLA33_02780.
- MurAc(oyl-L-Ala-D-gamma-Glu-L-Lys-D-Ala-D-Ala)-diphospho-undecaprenol <=> Undecaprenyl-diphospho-N-acetylmuramoyl-(N-acetylglucosamine)-L-alanyl-gamma-D-glutamyl-L-lysyl-D-alanyl-D-alanine. MurAc(oyl-L-Ala-D-gamma-Glu-L-Lys-D-Ala-D-Ala)-diphospho-undecaprenol + UDP-N-acetyl-alpha-D-glucosamine <=> Undecaprenyl-diphospho-N-acetylmuramoyl-(N-acetylglucosamine)-L-alanyl-gamma-D-glutamyl-L-lysyl-D-alanyl-D-alanine + UDP (R05662, EC 2.4.1.227). Catalysed by UDP-N-acetylglucosamine--N-acetylmuramyl-(pentapeptide) pyrophosphoryl-undecaprenol N-acetylglucosamine transferase: BLA33_00395.
- XTP <=> Xanthosine 5'-phosphate. XTP + H2O <=> Xanthosine 5'-phosphate + Diphosphate (R02720, EC 3.6.1.66). Catalysed by XTP/dITP diphosphohydrolase: BLA33_03065.
- Pantetheine <=> Pantetheine 4'-phosphate. ATP + Pantetheine <=> ADP + Pantetheine 4'-phosphate (R02971, EC 2.7.1.33). Catalysed by type III pantothenate kinase: BLA33_01645.
- 3-Mercaptolactate <=> Mercaptopyruvate. 3-Mercaptolactate + NAD+ <=> Mercaptopyruvate + NADH + H+ (R03104, EC 1.1.1.27). Catalysed by L-lactate dehydrogenase: BLA33_03850.
- UDP-N-acetylmuramoyl-L-alanine <=> UDP-N-acetylmuramate. ATP + UDP-N-acetylmuramate + L-Alanine <=> ADP + Orthophosphate + UDP-N-acetylmuramoyl-L-alanine (R03193, EC 6.3.2.8). Catalysed by UDP-N-acetylmuramate--alanine ligase: BLA33_00135.
- 2',3'-Cyclic AMP <=> 3'-AMP. 2',3'-Cyclic AMP + H2O <=> 3'-AMP (R03537, EC 3.1.4.16). Catalysed by 2',3'-cyclic-nucleotide 2'-phosphodiesterase: BLA33_01740.
- 2',3'-Cyclic UMP <=> 3'-UMP. 2',3'-Cyclic UMP + H2O <=> 3'-UMP (R03538, EC 3.1.4.16). Catalysed by 2',3'-cyclic-nucleotide 2'-phosphodiesterase: BLA33_01740.
- L-Selenocysteine <=> L-Alanine + Hydrogen selenide. L-Selenocysteine + Reduced acceptor <=> Hydrogen selenide + L-Alanine + Acceptor (R03599, EC 4.4.1.16). Catalysed by cysteine desulfurase / selenocysteine lyase: BLA33_03865.
- Glutaminyl-tRNA <=> L-Glutamyl-tRNA(Gln). Glutaminyl-tRNA + L-Glutamate + Orthophosphate + ADP <=> L-Glutamyl-tRNA(Gln) + L-Glutamine + ATP + H2O (R03905, EC 6.3.5.7). Catalysed by aspartyl-tRNA(Asn)/glutamyl-tRNA(Gln) amidotransferase subunit A: BLA33_02605; aspartyl-tRNA(Asn)/glutamyl-tRNA(Gln) amidotransferase subunit B: BLA33_02610; aspartyl-tRNA(Asn)/glutamyl-tRNA(Gln) amidotransferase subunit C: BLA33_02600.
- 2',3'-Cyclic CMP <=> 3'-CMP. 2',3'-Cyclic CMP + H2O <=> 3'-CMP (R03929, EC 3.1.4.16). Catalysed by 2',3'-cyclic-nucleotide 2'-phosphodiesterase: BLA33_01740.
- L-Selenomethionine <=> Selenomethionyl-tRNA(Met). ATP + L-Selenomethionine + tRNA(Met) <=> AMP + Diphosphate + Selenomethionyl-tRNA(Met) (R04773, EC 6.1.1.10). Catalysed by methionyl-tRNA synthetase: BLA33_01330.
- 2',3'-Cyclic GMP <=> Guanosine 3'-phosphate. 2',3'-Cyclic GMP + H2O <=> Guanosine 3'-phosphate (R05135, EC 3.1.4.16). Catalysed by 2',3'-cyclic-nucleotide 2'-phosphodiesterase: BLA33_01740.

## Other genes on the map
- BLA33_03815: V-type ATP synthase subunit A [K02117; EC 7.1.2.2, 7.2.2.1]
- BLA33_03820: V-type ATP synthase subunit B [K02118]
- BLA33_03825: V-type ATP synthase subunit D [K02120]
- BLA33_03805: V-type ATP synthase subunit E [K02121]
- BLA33_03830: V-type ATP synthase subunit I [K02123]
- BLA33_03835: V-type ATP synthase subunit K [K02124]
- BLA33_03540: glucosamine-6-phosphate deaminase [K02564; EC 3.5.99.6]
- BLA33_03605: penicillin-binding protein [K03587; EC 3.4.16.4]
- BLA33_00570: penicillin-binding protein [K05366; EC 2.4.99.28, 3.4.16.4]
- BLA33_00640: penicillin-binding protein 2 [K05515; EC 3.4.16.4]
- BLA33_01240: D-alanyl-D-alanine carboxypeptidase [K07258; EC 3.4.16.4]
- BLA33_01360: D-alanyl-D-alanine carboxypeptidase [K07260; EC 3.4.17.14]

## Modules complete in this genome
- Pyrimidine ribonucleotide biosynthesis, UMP => UDP/UTP,CDP/CTP (M00052)
- beta-Oxidation, acyl-CoA synthesis (M00086)
- Glycolysis, core module involving three-carbon compounds (M00002)
- PRPP biosynthesis, ribose-5P => PRPP (M00005)
- Pentose phosphate pathway, oxidative phase, glucose-6P => ribulose-5P (M00006)
- Coenzyme A biosynthesis, pantothenate => CoA (M00120)
- Phosphate acetyltransferase-acetate kinase pathway, acetyl-CoA => acetate (M00579)
- Sulfur reduction, sulfur => sulfide (M00986)
